Phenylalanine, tyrosine and tryptophan biosynthesis in Lysobacter capsici
Subsystem of KBase model GCF_001442785.1, a genome-scale metabolic model of Lysobacter capsici. It holds 17 reactions and 15 genes.
The model file names no subsystems; reactions are grouped by the subsystem or pathway that their identifiers have in BiGG, VMH, KEGG or MetaCyc, so a group may be only a fragment of its pathway.

reaction | equation | compartment | EC | gene rule | PMID
ATP:shikimate 3-phosphotransferase | ATP + Shikimate <-> ADP + H+ + 3-phosphoshikimate | cytosol | 2.7.1.71 | LC55x_RS05680 | -
Phosphoenolpyruvate:3-phosphoshikimate 5-O-(1-carboxyvinyl)-transferase | Phosphoenolpyruvate + 3-phosphoshikimate <-> Phosphate + 5-O--1-Carboxyvinyl-3-phosphoshikimate | cytosol | 2.5.1.19 | LC55x_RS10120 | -
5-O-(1-Carboxyvinyl)-3-phosphoshikimate phosphate-lyase (chorismate-forming) | 5-O--1-Carboxyvinyl-3-phosphoshikimate -> Phosphate + Chorismate | cytosol | 4.2.3.5 | LC55x_RS13625 | -
Chorismate pyruvate-lyase (amino-accepting) | L-Glutamine + Chorismate -> Pyruvate + L-Glutamate + H+ + Anthranilate | cytosol | 4.1.3.27 | LC55x_RS19705 and LC55x_RS19685 | -
N-(5-Phospho-D-ribosyl)anthranilate:pyrophosphate phosphoribosyl-transferase | Anthranilate + PRPP -> PPi + H+ + N-5-phosphoribosyl-anthranilate | cytosol | 2.4.2.18 | LC55x_RS19680 | -
N-(5-Phospho-beta-D-ribosyl)anthranilate ketol-isomerase | N-5-phosphoribosyl-anthranilate <-> 1-(2-carboxyphenylamino)-1-deoxyribulose 5-phosphate | cytosol | 5.3.1.24 | LC55x_RS13600 | -
1-(2-Carboxyphenylamino)-1-deoxy-D-ribulose-5-phosphate carboxy-lyase(cyclizing) | H+ + 1-(2-carboxyphenylamino)-1-deoxyribulose 5-phosphate -> H2O + CO2 + Indoleglycerol phosphate | cytosol | 4.1.1.48 | LC55x_RS19650 | -
(1S,2R)-1-C-(indol-3-yl)glycerol 3-phosphate D-glyceraldehyde-3-phosphate-lyase | Indoleglycerol phosphate <-> Glyceraldehyde3-phosphate + indol | cytosol | 4.1.2.8, 4.2.1.20 | LC55x_RS13595 and LC55x_RS13590 | -
L-serine hydro-lyase (adding indole; L-tryptophan-forming) | L-Serine + indol -> H2O + L-Tryptophan | cytosol | 4.2.1.122, 4.2.1.20 | LC55x_RS13595 and LC55x_RS13590 | -
chorismate pyruvate-lyase (amino-accepting; anthranilate-forming) | NH3 + Chorismate -> H2O + Pyruvate + H+ + Anthranilate | cytosol | 4.1.3.27 | LC55x_RS19705 and LC55x_RS19685 | -
Chorismate pyruvatemutase | Chorismate -> Prephenate | cytosol | 5.4.99.5 | - | -
prephenate hydro-lyase (decarboxylating; phenylpyruvate-forming) | H+ + Prephenate -> H2O + CO2 + Phenylpyruvate | cytosol | 4.2.1.51, 4.2.1.91 | LC55x_RS10110 | -
Prephenate:NAD+ oxidoreductase(decarboxylating) | NAD + Prephenate -> NADH + CO2 + p-hydroxyphenylpyruvate | cytosol | 1.3.1.12 | - | -
Shikimate:NADP+ 3-oxidoreductase | NADP + Shikimate <-> NADPH + H+ + 3-Dehydroshikimate | cytosol | 1.1.1.25, 1.1.1.282 | LC55x_RS22930 | -
Phosphoenolpyruvate:D-erythrose-4-phosphate C-(1-carboxyvinyl)transferase (phosphate hydrolysing, 2-carboxy-2-oxoethyl-forming) | H2O + Phosphoenolpyruvate + D-Erythrose4-phosphate -> Phosphate + DAHP | cytosol | 2.5.1.54, 4.1.2.15 | LC55x_RS17480 | -
2-Dehydro-3-deoxy-D-arabino-heptonate 7-phosphate phosphate-lyase (cyclyzing) | DAHP -> Phosphate + 5-Dehydroquinate | cytosol | 4.2.3.4 | LC55x_RS05675 | -
3-Dehydroquinate hydro-lyase | 5-Dehydroquinate -> H2O + 3-Dehydroshikimate | cytosol | 4.2.1.10 | LC55x_RS03900 | -